One subsystem of 856.21 (emmamglass/PATHGENN), a genome-scale metabolic model of Fusobacterium varium: 9 reactions and 14 genes.
The model file names no subsystems; reactions are grouped by the subsystem or pathway that their identifiers have in BiGG, VMH, KEGG or MetaCyc, so a group may be only a fragment of its pathway.
The model names genes by KEGG entries, such as bts:Btus_1991. These are probably homologs, not this organism's own genes.

1. (S)-2-Hydroxy-Acid Oxidase, EC 1.1.3.15
   Glycolate + O2 => Glyoxalate + H2O2  (cytosol)
   Genes: bts:Btus_1991

2. Glyoxylate Reductase (Nadp+), EC 1.1.1.26, 1.1.1.79
   NADP + Glycolate <=> NADPH + Glyoxalate + H+  (cytosol)
   Genes: halu:HUG12_08345

3. Glycolate dehydrogenase (NAD), EC 1.1.1.26, 1.1.1.29, 1.1.99.14
   NAD + Glycolate <=> NADH + Glyoxalate + H+  (cytosol)
   Genes: ful:C4N20_09855

4. 2-Keto-4-Hydroxyglutaric Aldolase, EC 4.1.3.16, 4.1.3.42
   4-Hydroxy-2-oxoglutarate <=> Pyruvate + Glyoxalate  (cytosol)
   Genes: fva:FV113G1_10180 or fva:FV113G1_30070

5. (3R)-3-Hydroxybutanoyl-CoA hydro-lyase, EC 4.2.1.55
   (R)-3-Hydroxybutanoyl-CoA <=> H2O + Crotonyl-CoA  (cytosol)
   Genes: fva:FV113G1_26850 or ful:C4N20_13620 or ipo:Ilyop_0277

6. 1,2-Ethanediol:Nad+ Oxidoreductase, EC 1.1.1.77
   1,2-Ethanediol + NAD <=> Glycolaldehyde + NADH + H+  (cytosol)
   Genes: cpf:CPF_1046

7. Formyltetrahydrofolate Hydrolase, EC 3.5.1.10
   H2O + 10-Formyltetrahydrofolate <=> Formate + H+ + Tetrahydrofolate  (cytosol)
   Genes: hae:halTADL_3051

8. Nad+ Oxidoreductase, EC 1.17.1.9, 1.2.1.2
   NAD + Formate => NADH + CO2  (cytosol)
   Genes: tos:Theos_1375 or hth:HTH_1680 or sul:SYO3AOP1_0029

9. Aminomethyltransferase, EC 1.4.4.2, 1.8.1.4, 2.1.2.10
   NAD + Glycine + Tetrahydrofolate <=> NADH + CO2 + NH3 + 5-10-Methylenetetrahydrofolate  (cytosol)
   Genes: rig:AOQ88_00325

Genes: tos:Theos_1375, hth:HTH_1680, sul:SYO3AOP1_0029, bts:Btus_1991, fva:FV113G1_26850, ful:C4N20_13620, ipo:Ilyop_0277, rig:AOQ88_00325, halu:HUG12_08345, cpf:CPF_1046, ful:C4N20_09855, fva:FV113G1_10180, fva:FV113G1_30070, hae:halTADL_3051

Subsystem: Glyoxylate and dicarboxylate metabolism